Gut microbiome atlas model msp_0250: Riboflavin metabolism
Organism: [Ruminococcus] lactaris (metagenomic species pangenome msp_0250)
7 reactions.
The model file names no subsystems; reactions are grouped by the subsystem or pathway that their identifiers have in BiGG, VMH, KEGG or MetaCyc, so a group may be only a fragment of its pathway.

1. 2,5-Diamino-6-hydroxy-4-(5-phosphoribosylamino)-pyrimidine (rxn02475), EC 3.5.4.26
   H2O + H+ + 2,5-Diamino-6-(5'-phosphoribosylamino)-4-pyrimidineone -> NH3 + 5-Amino-6--5-phosphoribosylaminouracil  (cytosol)

2. 5-amino-6-(5-phosphoribitylamino)uracil:NADP+ 1'-oxidoreductase (rxn02474), EC 1.1.1.193
   NADPH + H+ + 5-Amino-6--5-phosphoribosylaminouracil -> NADP + 5-Amino-6--5-phosphoribitylaminouracil  (cytosol)

3. pyrimidine phosphatase (rxn05039), EC 3.1.3.-
   H2O + 5-Amino-6--5-phosphoribitylaminouracil -> Phosphate + H+ + 4--1-D-Ribitylamino-5-aminouracil  (cytosol)

4. FAD nucleotidohydrolase (rxn00121), EC 3.6.1.9, 3.6.1.18
   AMP + FMN -> H2O + FAD  (cytosol)

5. ATP:FMN adenylyltransferase (rxn00122), EC 2.7.7.2
   ATP + FMN -> PPi + FAD  (cytosol)

6. Riboflavin-5-phosphate phosphohydrolase (acid optimum) (rxn00391), EC 3.1.3.2
   H2O + FMN -> Phosphate + H+ + Riboflavin  (cytosol)

7. ATP:riboflavin 5'-phosphotransferase (rxn00392), EC 2.7.1.26
   ATP + Riboflavin -> ADP + FMN  (cytosol)